# Lipopolysaccharide biosynthesis - Halomonas sp. 1513
KEGG pathway halo00540
Organism: Halomonas sp. 1513 (Prokaryotes > Bacteria > other Gammaproteobacteria > Halomonas)
Derived from the reference map by orthology, which does not show that the pathway is active here.
Class: Metabolism > Glycan biosynthesis and metabolism

## KDO2-lipid A biosynthesis, Raetz pathway, LpxL-LpxM type (module M00060, partly present)
(1) UDP-N-acetyl-alpha-D-glucosamine => UDP-3-O-(3-hydroxytetradecanoyl)-N-acetylglucosamine. (3R)-3-Hydroxytetradecanoyl-[acyl-carrier protein] + UDP-N-acetyl-alpha-D-glucosamine <=> Acyl-carrier protein + UDP-3-O-(3-hydroxytetradecanoyl)-N-acetylglucosamine (R04567, EC 2.3.1.129). Catalysed by UDP-N-acetylglucosamine acyltransferase: BWR19_02285.
(2) UDP-3-O-(3-hydroxytetradecanoyl)-N-acetylglucosamine => UDP-3-O-(3-hydroxytetradecanoyl)-D-glucosamine. UDP-3-O-(3-hydroxytetradecanoyl)-N-acetylglucosamine + H2O <=> UDP-3-O-(3-hydroxytetradecanoyl)-D-glucosamine + Acetate (R04587, EC 3.5.1.108). Catalysed by UDP-3-O-[3-hydroxymyristoyl] N-acetylglucosamine deacetylase: BWR19_12120.
(3) UDP-3-O-(3-hydroxytetradecanoyl)-D-glucosamine => UDP-2,3-bis(3-hydroxytetradecanoyl)glucosamine. UDP-3-O-(3-hydroxytetradecanoyl)-D-glucosamine + (3R)-3-Hydroxytetradecanoyl-[acyl-carrier protein] <=> UDP-2,3-bis(3-hydroxytetradecanoyl)glucosamine + Acyl-carrier protein (R04550, EC 2.3.1.191). Catalysed by UDP-3-O-[3-hydroxymyristoyl] glucosamine N-acyltransferase: BWR19_02275.
(4) UDP-2,3-bis(3-hydroxytetradecanoyl)glucosamine => Lipid X. UDP-2,3-bis(3-hydroxytetradecanoyl)glucosamine + H2O <=> UMP + Lipid X (R04549, EC 3.6.1.54). Catalysed by UDP-2,3-diacylglucosamine hydrolase: BWR19_09895.
(5) UDP-2,3-bis(3-hydroxytetradecanoyl)glucosamine + Lipid X => Lipid A disaccharide. UDP-2,3-bis(3-hydroxytetradecanoyl)glucosamine + Lipid X <=> UDP + Lipid A disaccharide (R04606, EC 2.4.1.182). Catalysed by lipid-A-disaccharide synthase: BWR19_02290.
(6) Lipid A disaccharide => 2,3,2'3'-Tetrakis(3-hydroxytetradecanoyl)-D-glucosaminyl-1,6-beta-D-glucosamine 1,4'-bisphosphate. ATP + Lipid A disaccharide <=> ADP + 2,3,2'3'-Tetrakis(3-hydroxytetradecanoyl)-D-glucosaminyl-1,6-beta-D-glucosamine 1,4'-bisphosphate (R04657, EC 2.7.1.130). Catalysed by tetraacyldisaccharide 4'-kinase: BWR19_12045.
(7) 2,3,2'3'-Tetrakis(3-hydroxytetradecanoyl)-D-glucosaminyl-1,6-beta-D-glucosamine 1,4'-bisphosphate => 3-Deoxy-D-manno-octulosonyl-lipid IV(A). 2,3,2'3'-Tetrakis(3-hydroxytetradecanoyl)-D-glucosaminyl-1,6-beta-D-glucosamine 1,4'-bisphosphate + CMP-3-deoxy-D-manno-octulosonate <=> 3-Deoxy-D-manno-octulosonyl-lipid IV(A) + CMP (R04658, EC 2.4.99.12). Catalysed by 3-deoxy-D-manno-octulosonic-acid transferase: BWR19_00085.
(8) 3-Deoxy-D-manno-octulosonyl-lipid IV(A) => KDO2-lipid IVA. 3-Deoxy-D-manno-octulosonyl-lipid IV(A) + CMP-3-deoxy-D-manno-octulosonate <=> KDO2-lipid IVA + CMP (R05074, EC 2.4.99.13). Catalysed by 3-deoxy-D-manno-octulosonic-acid transferase: BWR19_00085.
(9) KDO2-lipid IVA => Lauroyl-KDO2-lipid IV(A). Reaction R05146. No gene is listed for this step.
(10) Lauroyl-KDO2-lipid IV(A) => KDO2-lipid A. Reaction R05075. No gene is listed for this step.

## Further reactions
- 4'-Dephosphorylated 1-PEtN-KDO-lipid A => H. pylori KDO-lipid A. 4'-Dephosphorylated 1-PEtN-KDO-lipid A + H2O <=> H. pylori KDO-lipid A + (R)-3-(Tetradecanoyloxy)hexadecanoic acid (R12204, EC 3.1.1.-). Catalysed by lipid A 3-O-deacylase: BWR19_05025.
- Lipid IVB => Deacyl-lipid IVB. Lipid IVB + H2O <=> Deacyl-lipid IVB + (R)-3-Hydroxymyristic acid (R12198, EC 3.1.1.-). Catalysed by lipid A 3-O-deacylase: BWR19_18605.
- 2,3,2'3'-Tetrakis(3-hydroxytetradecanoyl)-D-glucosaminyl-1,6-beta-D-glucosamine 1,4'-bisphosphate => Deacyl-lipid IVA. 2,3,2'3'-Tetrakis(3-hydroxytetradecanoyl)-D-glucosaminyl-1,6-beta-D-glucosamine 1,4'-bisphosphate + H2O <=> Deacyl-lipid IVA + (R)-3-Hydroxymyristic acid (R12199, EC 3.1.1.-). Catalysed by lipid A 3-O-deacylase: BWR19_18605.
- 3-Deoxy-D-manno-octulosonyl-lipid IV(A) => 4-O-Phospho-alpha-Kdo-(2->6)-lipid IVA. 3-Deoxy-D-manno-octulosonyl-lipid IV(A) + ATP <=> 4-O-Phospho-alpha-Kdo-(2->6)-lipid IVA + ADP (R09767, EC 2.7.1.166). Catalysed by 3-deoxy-D-manno-octulosonic acid kinase: BWR19_00070.
- KDO2-lipid A => KDO2-lipid A 1-diphosphate. di-trans,poly-cis-Undecaprenyl diphosphate + KDO2-lipid A <=> di-trans,poly-cis-Undecaprenyl phosphate + KDO2-lipid A 1-diphosphate (R11186, EC 2.7.4.29). Catalysed by Kdo2-lipid A phosphotransferase: BWR19_16360.
- KDO2-lipid A => 3'-O-Deacylated KDO2-lipid A. KDO2-lipid A + H2O <=> 3'-O-Deacylated KDO2-lipid A + (R)-3-(Tetradecanoyloxy)tetradecanoic acid (R12196, EC 3.1.1.-). Catalysed by lipid A 3-O-deacylase: BWR19_05025.
- 3-Deoxy-D-manno-octulosonyl-lipid IV(A) + CMP-3-deoxy-D-manno-octulosonate <=> Di[3-deoxy-D-manno-octulosonyl]-lipid IV(A) + CMP (R06285, EC 2.4.99.13). Catalysed by 3-deoxy-D-manno-octulosonic-acid transferase: BWR19_00085.

## Other genes on the map
- BWR19_04885: lipid
- BWR19_05350: lipid
- BWR19_00045: lipopolysaccharide heptosyltransferase II [K02843; EC 2.4.99.24]
- BWR19_08440: hypothetical protein [K02847; EC 2.4.99.26]
